# Cardiolipin Biosynthesis CL(a-13:0/15:0/19:0/22:0) (SMP0678722)

Organism: Rattus norvegicus
Category: Metabolite Pathway / Metabolic
Propagated by homology from SMP0232073

## Summary
Cardiolipin (CL) is an important component of the inner mitochondrial membrane where it constitutes about 20% of the total lipid composition. It is essential for the optimal function of numerous enzymes that are involved in mitochondrial energy metabolism (Wikipedia). Cardiolipin biosynthesis occurs mainly in the mitochondria, but there also exists an alternative synthesis route for CDP-diacylglycerol that takes place in the endoplasmic reticulum. This second route may supplement this pathway. All membrane-localized enzymes are coloured dark green in the image. First, dihydroxyacetone phosphate (or glycerone phosphate) from glycolysis is used by the cytosolic enzyme glycerol-3-phosphate dehydrogenase [NAD(+)] to synthesize sn-glycerol 3-phosphate. Second, the mitochondrial outer membrane enzyme glycerol-3-phosphate acyltransferase esterifies an acyl-group to the sn-1 position of sn-glycerol 3-phosphate to form 1-acyl-sn-glycerol 3-phosphate (lysophosphatidic acid or LPA). Third, the enzyme 1-acyl-sn-glycerol-3-phosphate acyltransferase converts LPA into phosphatidic acid (PA or 1,2-diacyl-sn-glycerol 3-phosphate) by esterifying an acyl-group to the sn-2 position of the glycerol backbone. PA is then transferred to the inner mitochondrial membrane to continue cardiolipin synthesis. Fourth, magnesium-dependent phosphatidate cytidylyltransferase catalyzes the conversion of PA into CDP-diacylglycerol. Fifth, CDP-diacylglycerol--glycerol-3-phosphate 3-phosphatidyltransferase synthesizes phosphatidylglycerophosphate (PGP). Sixth, phosphatidylglycerophosphatase and protein-tyrosine phosphatase dephosphorylates PGP to form phosphatidylglycerol (PG). Last, cardiolipin synthase catalyzes the synthesis of cardiolipin by transferring a phosphatidyl group from a second CDP-diacylglycerol to PG. It requires a divalent metal cation cofactor.

## References
PMID 15057822, PMID 22673903, PMID 15489334, PMID 15632090